CG (cumbof/muODE): gamma-resorcylate degradation I
Organism: an organism or community that the file does not name
3 reactions and 1 gene.

- H+ + NADH + Maleylacetate -> NAD + 3-Oxoadipate in the cytosol. 3-oxoadipate:NAD+ oxidoreductase (EC 1.3.1.32), encoded by CP102272_1_873.
- H+ + NADPH + Maleylacetate -> NADP + 3-Oxoadipate in the cytosol. 3-oxoadipate:NADP+ oxidoreductase (EC 1.3.1.32), encoded by CP102272_1_873.
- H+ + NADH + 5-Methylmaleylacetate -> NAD + 2-Methyl-3-oxoadipate in the cytosol. maleylacetate reductase (EC 1.3.1.32), encoded by CP102272_1_873.